Lipids in an organism or community that the file does not name
Subsystem of SRR9205971.asm1 (Gibbons-Lab/2021_microbiome_course_data), a genome-scale metabolic model of an organism or community that the file does not name. It holds 5 reactions and 6 genes.
The model file names no subsystems; reactions are grouped by the subsystem or pathway that their identifiers have in BiGG, VMH, KEGG or MetaCyc, so a group may be only a fragment of its pathway.

reaction | equation | compartment | EC | gene rule | PMID
ACACT5r_1: Acetyl CoA C acyltransferase  decanoyl CoA | Acetyl-CoA + Decanoyl CoA <=> 3-Oxododecanoyl-CoA + CoA | cytosol | 2.3.1.16 | - | -
ACOAD20: Acyl CoA dehydrogenase  2 methylbutnoyl CoA | 2 2-Methylbutanoyl-CoA + O2 => 2 Trans-2-Methylbut-2-enoyl-CoA + 2 H2O | cytosol | 1.3.99.2 | k141_65_49 | -
ACOAD4_1: Acyl CoA dehydrogenase  decanoyl CoA | Decanoyl CoA + NAD+ <=> Trans-Dec-2-enoyl-CoA + H+ + NADH | cytosol | 1.3.99.3 | k141_65_49 | -
ACOAD7: Acyl-CoA dehydrogenase (hexadecanoyl-CoA) | NAD+ + Palmitoyl-CoA (n-C16:0CoA) <=> H+ + Trans-Hexadec-2-enoyl-CoA + NADH | cytosol | - | k141_65_49 | -
KAS2: B-ketoacyl synthetase (n-C14:0) | Acetyl-CoA + 17 H+ + 6 Malonyl CoA + 12 NADPH => 6 CO2 + 7 CoA + 5 H2O + 12 NADP+ + Tetradecanoate (n-C14:0) | cytosol | 2.3.1.41 | (k141_14_22 and k141_35_33 and k141_69_45 and k141_73_83) or (k141_14_22 and k141_32_98 and k141_35_33 and k141_69_45 and k141_73_83) | -

Genes: k141_65_49, k141_14_22, k141_35_33, k141_69_45, k141_73_83, k141_32_98